Organism: Bos taurus
Category: Metabolic

## Description
A triglyceride (TG, triacylglycerol, TAG, or triacylglyceride) is an ester derived from glycerol and three fatty acids. Triglycerides are the main constituents of body fat in humans and other animals, as well as vegetable fat. They are also present in the blood to enable the bidirectional transference of adipose fat and blood glucose from the liver, and are a major component of human skin oils (Wikipedia). De novo biosynthesis of triglycerides is also known as the phosphatidic acid pathway, and it is mainly associated with the liver and adipose tissue. All membrane-localized enzymes are coloured dark green in the image. First, dihydroxyacetone phosphate (or glycerone phosphate) from glycolysis is used by the cytosolic enzyme glycerol-3-phosphate dehydrogenase [NAD(+)] to synthesize sn-glycerol 3-phosphate. Second, the mitochondrial outer membrane enzyme glycerol-3-phosphate acyltransferase esterifies an acyl-group to the sn-1 position of sn-glycerol 3-phosphate to form 1-acyl-sn-glycerol 3-phosphate (lysophosphatidic acid or LPA). The next three steps are localized to the endoplasmic reticulum membrane. The enzyme 1-acyl-sn-glycerol-3-phosphate acyltransferase converts LPA into phosphatidic acid (1,2-diacyl-sn-glycerol 3-phosphate) by esterifying an acyl-group to the sn-2 position of the glycerol backbone. Next, magnesium-dependent phosphatidate phosphatase catalyzes the conversion of phosphatidic acid into diacylglycerol. Last, the enzyme diacylglycerol O-acyltransferase synthesizes triacylglycerol from diacylglycerol and a fatty acyl-CoA.

## Steps
1. NADH + Dihydroxyacetone phosphate + Hydrogen Ion => NAD + Glycerol 3-phosphate; catalysed by Glycerol-3-phosphate dehydrogenase [NAD(+)], cytoplasmic (GPD1)
2. Docosanoyl-CoA + Glycerol 3-phosphate => Coenzyme A + LPA(22:0/0:0); catalysed by Dihydroxyacetone phosphate acyltransferase (GNPAT)
3. Transport: LPA(22:0/0:0) [Mitochondrial Outer Membrane] => LPA(22:0/0:0) [Endoplasmic Reticulum Membrane]
4. Heptadecanoyl-CoA + LPA(22:0/0:0) => Coenzyme A + PA(22:0/17:0); catalysed by 1-acyl-sn-glycerol-3-phosphate acyltransferase alpha (AGPAT1)
5. Water + PA(22:0/17:0) => Phosphate + DG(22:0/17:0/0:0); catalysed by Lipin 1 (LPIN1)
6. Isotetracosanoyl-CoA + DG(22:0/17:0/0:0) => Coenzyme A + TG(22:0/17:0/i-24:0); catalysed by Diacylglycerol O-acyltransferase 1 (DGAT1)

## Linked pathways
Glycolysis via Dihydroxyacetone phosphate

## Proteins
Glycerol-3-phosphate dehydrogenase [NAD(+)], cytoplasmic (GPD1, Q5EA88); Dihydroxyacetone phosphate acyltransferase (GNPAT, A4IF87); Lipin 1 (LPIN1, E1BPE8); Diacylglycerol O-acyltransferase 1 (DGAT1, Q8MK44); 1-acyl-sn-glycerol-3-phosphate acyltransferase alpha (AGPAT1, Q95JH2)

## Metabolites
Coenzyme A; DG(22:0/17:0/0:0); Dihydroxyacetone phosphate; Docosanoyl-CoA; Glycerol 3-phosphate; Heptadecanoyl-CoA; Hydrogen Ion; Isotetracosanoyl-CoA; LPA(22:0/0:0); NAD; NADH; PA(22:0/17:0); Phosphate; TG(22:0/17:0/i-24:0); Water

Pathway: De Novo Triacylglycerol Biosynthesis TG(22:0/17:0/i-24:0) (SMP0109861, PW110904)